SRR9205656.asm1 (Gibbons-Lab/2021_microbiome_course_data): Oxidative Phosphorylation
Organism: an organism or community that the file does not name
26 reactions and 36 genes.
The model file names no subsystems; reactions are grouped by the subsystem or pathway that their identifiers have in BiGG, VMH, KEGG or MetaCyc, so a group may be only a fragment of its pathway.

1. ATP synthase (four protons for one ATP) (periplasm) (ATPS4rpp), EC 3.6.3.14
   ADP [cytosol] + 4 H+ [periplasm] + Phosphate [cytosol] ⇌ ATP [cytosol] + H2O [cytosol] + 3 H+ [cytosol]
   Genes: (k141_75_89 and k141_75_90) or (k141_75_90 and k141_75_97) or (k141_75_90 and k141_75_92 and k141_75_97)
   MetaNetX MNXR96136

2. Calcium transport via ABC system (CA2abc), EC 3.6.3.8
   ATP [cytosol] + Calcium [extracellular space] + H2O [cytosol] → ADP [cytosol] + Calcium [cytosol] + H+ [cytosol] + Phosphate [cytosol]
   Genes: k141_20_26
   Rhea 18105, 18106; MetaNetX MNXR96434

3. Ubiquinol   cytochrome c reductase (CYO1_KT)
   2 Ferricytochrome c C42H52FeN8O6S2 [cytosol] + 2 H+ [cytosol] + Ubiquinol-8 [cytosol] → 2 Ferrocytochrome c C42H53FeN8O6S2 [cytosol] + 2 H+ [periplasm] + Ubiquinone-8 [cytosol]
   MetaNetX MNXR96964

4. Cytochrome oxidase bd (ubiquinol-8: 2 protons) (CYTBD)
   2 H+ [cytosol] + 0.5 O2 [cytosol] + Ubiquinol-8 [cytosol] → H2O [cytosol] + 2 H+ [extracellular space] + Ubiquinone-8 [cytosol]
   Genes: k141_37_63
   MetaNetX MNXR97031

5. Cytochrome oxidase bd (ubiquinol-8: 2 protons) (periplasm) (CYTBDpp)
   2 H+ [cytosol] + 0.5 O2 [cytosol] + Ubiquinol-8 [cytosol] → H2O [cytosol] + 2 H+ [periplasm] + Ubiquinone-8 [cytosol]
   Genes: k141_37_63
   MetaNetX MNXR97031

6. Hydrogenase (ubiquinone-8: 2 protons) (periplasm) (HYD1pp)
   Hydrogen [cytosol] + 2 H+ [cytosol] + Ubiquinone-8 [cytosol] → 2 H+ [periplasm] + Ubiquinol-8 [cytosol]
   Genes: k141_74_75
   Rhea 29059, 29060; MetaNetX MNXR100753

7. L-Lactate dehydrogenase (ubiquinone) (L_LACD2), EC 1.1.2.3
   L-Lactate + Ubiquinone-8 → Pyruvate + Ubiquinol-8  (cytosol)
   Genes: k141_5_192
   MetaNetX MNXR101273

8. Pyruvate oxidase (POX)
   H2O + Pyruvate + Ubiquinone-8 → Acetate + CO2 + Ubiquinol-8  (cytosol)
   Genes: k141_25_42
   Rhea 29167, 29168; MetaNetX MNXR103067

9. NADH dehydrogenase (ubiquinone-8 & 3 protons) (periplasm) (NADH16pp), EC 1.6.5.3
   4 H+ [cytosol] + NADH [cytosol] + Ubiquinone-8 [cytosol] → 3 H+ [periplasm] + NAD+ [cytosol] + Ubiquinol-8 [cytosol]
   Genes: (k141_74_74 and k141_74_75 and k141_74_76 and k141_74_77 and k141_74_79 and k141_74_81 and k141_88_140) or (k141_74_74 and k141_74_75 and k141_74_76 and k141_74_77 and k141_74_79 and k141_74_81 and k141_74_83 and k141_88_140) or (k141_74_74 and k141_74_75 and k141_74_76 and k141_74_79 and k141_74_80 and k141_74_81 and k141_74_83 and k141_88_140 and k141_88_142)
   MetaNetX MNXR101864

10. NADH dehydrogenase (ubiquinone-8 ) (NADH5)
   H+ + NADH + Ubiquinone-8 → NAD+ + Ubiquinol-8  (cytosol)
   Genes: k141_122_26 or k141_74_83 or (k141_74_75 and k141_74_76 and k141_74_77 and k141_74_79 and k141_74_81 and k141_74_82 and k141_88_140 and k141_88_142)
   Rhea 29107, 29108; MetaNetX MNXR101872

11. NAD transhydrogenase (NADTRHD), EC 1.6.1.1, 1.6.1.2, 1.6.1.3
   NAD+ + NADPH → NADH + NADP+  (cytosol)
   Genes: k141_122_31 or k141_122_43
   Rhea 11692, 11693; KEGG R00112; MetaNetX MNXR101898

12. Nitrite Reductase (NADH) (NTRIR2x), EC 1.7.1.15, 1.7.1.4
   5 H+ + 3 NADH + Nitrite → 2 H2O + 3 NAD+ + Ammonium  (cytosol)
   Genes: k141_86_7
   Rhea 24628, 24629; KEGG R00787; MetaNetX MNXR102062

13. Polyphosphate kinase (PPK)
   ATP + Phosphate → ADP + Diphosphate  (cytosol)
   Genes: k141_116_183 or k141_50_5 or k141_81_105

14. Polyphosphate kinase (PPK2)
   ATP + Diphosphate → ADP + Inorganic triphosphate  (cytosol)
   Genes: k141_116_183 or k141_50_5 or k141_81_105

15. Succinate dehyrdogenase (SUCD4)
   FADH2 + Ubiquinone-8 → FAD + Ubiquinol-8  (cytosol)
   Genes: k141_25_57
   MetaNetX MNXR104630

16. Succinate dehydrogenase (irreversible) (SUCDi)
   Ubiquinone-8 + Succinate → Fumarate + Ubiquinol-8  (cytosol)
   Genes: k141_76_70 or (k141_36_96 and k141_76_70)
   Rhea 29187, 29188; MetaNetX MNXR99641

17. NAD(P) transhydrogenase (periplasm) (THD2pp), EC 1.6.1.1
   2 H+ [periplasm] + NADH [cytosol] + NADP+ [cytosol] → 2 H+ [cytosol] + NAD+ [cytosol] + NADPH [cytosol]
   Genes: k141_122_43
   MetaNetX MNXR104805

18. Thioredoxin reductase (NADPH) (TRDR), EC 1.6.4.5, 1.8.1.9
   H+ + NADPH + Oxidized thioredoxin → NADP+ + Reduced thioredoxin  (cytosol)
   Genes: k141_120_52 or k141_5_61 or k141_88_45 or k141_96_130 or k141_9_7 or (k141_5_61 and k141_88_45) or (k141_5_61 and k141_96_130)
   KEGG R02016; MetaNetX MNXR104766

19. Cytochrome oxidase bd (menaquinol-8: 2 protons) (periplasm) (CYTBD2pp)
   2 H+ [cytosol] + Menaquinol 8 [cytosol] + 0.5 O2 [cytosol] → H2O [cytosol] + 2 H+ [periplasm] + Menaquinone 8 [cytosol]
   Genes: k141_37_63 or (k141_14_23 and k141_37_63 and k141_94_2)
   MetaNetX MNXR97032

20. L-Lactate dehydrogenase (menaquinone) (L_LACD3), EC 1.1.2.3
   L-Lactate + Menaquinone 8 → Menaquinol 8 + Pyruvate  (cytosol)
   Genes: k141_5_192
   MetaNetX MNXR101275

21. Quinol monooxygenase (menaquinol 8) (QMO3)
   Menaquinol 8 + 2 O2 → 2 H+ + Menaquinone 8 + 2 Superoxide anion  (cytosol)
   Rhea 29183, 29184; MetaNetX MNXR103393

22. NADH dehydrogenase (menaquinone-8 & 0 protons) (NADH10)
   H+ + Menaquinone 8 + NADH → Menaquinol 8 + NAD+  (cytosol)
   Genes: k141_122_26 or (k141_74_74 and k141_74_75 and k141_74_76 and k141_74_77 and k141_74_79 and k141_74_81 and k141_88_140) or (k141_74_75 and k141_74_76 and k141_74_77 and k141_74_79 and k141_74_81 and k141_74_82 and k141_88_140 and k141_88_142)
   Rhea 29243, 29244; MetaNetX MNXR101863

23. NADH dehydrogenase (menaquinone-8 & 3 protons) (periplasm) (NADH17pp), EC 1.6.5.3
   4 H+ [cytosol] + Menaquinone 8 [cytosol] + NADH [cytosol] → 3 H+ [periplasm] + Menaquinol 8 [cytosol] + NAD+ [cytosol]
   Genes: (k141_74_74 and k141_74_75 and k141_74_76 and k141_74_77 and k141_74_79 and k141_74_81 and k141_88_140) or (k141_74_74 and k141_74_75 and k141_74_76 and k141_74_77 and k141_74_79 and k141_74_81 and k141_74_83 and k141_88_140)
   MetaNetX MNXR101865

24. NADH dehydrogenase (demethylmenaquinone-8 & 3 protons) (periplasm) (NADH18pp), EC 1.6.5.3
   2-Demethylmenaquinone 8 [cytosol] + 4 H+ [cytosol] + NADH [cytosol] → 2-Demethylmenaquinol 8 [cytosol] + 3 H+ [periplasm] + NAD+ [cytosol]
   Genes: (k141_74_74 and k141_74_75 and k141_74_76 and k141_74_77 and k141_74_79 and k141_74_81 and k141_88_140) or (k141_74_74 and k141_74_75 and k141_74_76 and k141_74_77 and k141_74_79 and k141_74_81 and k141_74_83 and k141_88_140)
   MetaNetX MNXR101866

25. Tetrathionate Dehydrogenase Demethylmenaquinol 8 periplasm (TETDHpp2)
   2-Demethylmenaquinol 8 [cytosol] + Tetrathionate [periplasm] → 2-Demethylmenaquinone 8 [cytosol] + 2 H+ [periplasm] + 2 Thiosulfate [periplasm]
   MetaNetX MNXR104780

26. NADH dehydrogenase (demethylmenaquinone-8 & 0 protons) (NADH9)
   2-Demethylmenaquinone 8 + H+ + NADH → 2-Demethylmenaquinol 8 + NAD+  (cytosol)
   Genes: k141_122_26 or (k141_74_74 and k141_74_75 and k141_74_76 and k141_74_77 and k141_74_79 and k141_74_81 and k141_88_140) or (k141_74_75 and k141_74_76 and k141_74_77 and k141_74_79 and k141_74_81 and k141_74_82 and k141_88_140 and k141_88_142)
   Rhea 30507, 30508; MetaNetX MNXR101876

Genes: k141_75_89, k141_75_90, k141_75_97, k141_75_92, k141_20_26, k141_37_63, k141_14_23, k141_94_2, k141_74_75, k141_5_192, k141_122_26, k141_74_74, k141_74_76, k141_74_77, k141_74_79, k141_74_81, k141_88_140, k141_74_82, k141_88_142, k141_74_83, k141_74_80, k141_122_31, k141_122_43, k141_86_7, k141_25_42, k141_116_183, k141_50_5, k141_81_105, k141_25_57, k141_76_70, k141_36_96, k141_120_52, k141_5_61, k141_88_45, k141_96_130, k141_9_7